Calvin-Benson cycle in an organism or community that the file does not name
Subsystem of iLB1025 (pwendering/respiration_modelling), a genome-scale metabolic model of an organism or community that the file does not name. It holds 3 reactions and 6 genes.
The model file names no subsystems; reactions are grouped by the subsystem or pathway that their identifiers have in BiGG, VMH, KEGG or MetaCyc, so a group may be only a fragment of its pathway.

1. beta-D-Fructose 1,6-bisphosphate 1-phosphohydrolase, chloroplast (FBP_h), EC 3.1.3.11
   D-Fructose 1,6-bisphosphate + H2O => D-Fructose 6-phosphate + Phosphate  (chloroplast)
   Genes: 300804 or 311663

2. Transketolase 2 (TKL2_h)
   D-Fructose 6-phosphate + D-Glyceraldehyde 3-phosphate <=> D-Erythrose 4-phosphate + D-Xylulose 5-phosphate  (chloroplast)
   Genes: 303642

3. Fructose-bisphosphate aldolase, chloroplast (FBA_h), EC 4.1.2.13
   D-Fructose 1,6-bisphosphate <=> Dihydroxyacetone phosphate + D-Glyceraldehyde 3-phosphate  (chloroplast)
   Genes: 307078 or 304098 or 309570